One subsystem of model_thermofilum_v4 (SophiaSantos/DesignOptimizationMicrobialCommunities), a genome-scale metabolic model of an organism or community that the file does not name: 8 reactions and 12 genes.

1. 2 Oxidized ferredoxin + 2-Oxobutanoate + CoA => 2 Reduced ferredoxin + Propanoyl-CoA + CO2 + 2 H+, EC 1.2.7.1
   2-Oxobutanoate + CoA + 2 Oxidized ferredoxin → Propanoyl-CoA + 2 Reduced ferredoxin + CO2 + 2 H+  (cytoplasmic)
   Genes: N186_RS03125 or N186_RS03130 or N186_RS04000 or N186_RS03115 or N186_RS04015 or N186_RS04010
   KEGG R01199

2. Propanoyl-CoA + NAD+ <=> Propenoyl-CoA + NADH + H+, EC 1.10.3.16
   Propanoyl-CoA + NAD+ ⇌ Propenoyl-CoA + NADH + H+  (cytoplasmic)
   KEGG R10161

3. beta-Alanyl-CoA <=> Propenoyl-CoA + Ammonia, EC 4.3.1.6
   beta-Alanyl-CoA ⇌ Ammonia + Propenoyl-CoA  (cytoplasmic)
   KEGG R03046

4. Orthophosphate + ADP + Succinyl-CoA <=> ATP + CoA + Succinate, EC 6.2.1.5
   Succinyl-CoA + ADP + Orthophosphate ⇌ Succinate + CoA + ATP  (cytoplasmic)
   Genes: N186_RS03435 or N186_RS03440 or N186_RS05050
   KEGG R00405

5. beta-Alanine + 2-Oxoglutarate <=> 3-Oxopropanoate + L-Glutamate, EC 2.6.1.19, 2.6.1.55
   beta-Alanine + 2-Oxoglutarate ⇌ L-Glutamate + 3-Oxopropanoate  (cytoplasmic)
   Genes: N186_RS03735
   KEGG R00908

6. 3-Oxopropanoate + CoA + NADP+ <=> Acetyl-CoA + CO2 + NADPH + H+, EC 1.2.1.18
   NADP+ + CoA + 3-Oxopropanoate ⇌ NADPH + CO2 + Acetyl-CoA + H+  (cytoplasmic)
   KEGG R00706

7. 2 Acetyl-CoA <=> CoA + Acetoacetyl-CoA, EC 2.3.1.9, 2.3.1.16
   2 Acetyl-CoA ⇌ Acetoacetyl-CoA + CoA  (cytoplasmic)
   Genes: N186_RS09355 or N186_RS05180
   KEGG R00238

8. CoA + beta-Alanine => H2O + beta-Alanyl-CoA
   beta-Alanine + CoA → beta-Alanyl-CoA + H2O  (cytoplasmic)
   KEGG R00914

Subsystem: Propanoate metabolism